Nucleotides and nucleic acids in Cohnella laeviribosi DSM 21336
Subsystem of EMBL GEMs Cohnella laeviribosi DSM 21336, a genome-scale metabolic model of Cohnella laeviribosi DSM 21336. It holds 8 reactions and 7 genes.
The model file names no subsystems; reactions are grouped by the subsystem or pathway that their identifiers have in BiGG, VMH, KEGG or MetaCyc, so a group may be only a fragment of its pathway.

reaction | equation | compartment | EC | gene rule | PMID
NADK1: NAD kinase  GTP | GTP + NAD+ => GDP + H+ + NADP+ | cytosol | 2.7.1.23 | WP_019005597.1 | -
NADK2: NAD kinase  dATP | DATP + NAD+ => DADP + H+ + NADP+ | cytosol | 2.7.1.23 | WP_019005597.1 | -
NADK3: NAD kinase  dGTP | DGTP + NAD+ => DGDP + H+ + NADP+ | cytosol | 2.7.1.23 | WP_019005597.1 | -
NADK4: NAD kinase  dCTP | DCTP + NAD+ => DCDP + H+ + NADP+ | cytosol | 2.7.1.23 | WP_019005597.1 | -
NADK5: NAD kinase  dTTP | DTTP + NAD+ => DTDP + H+ + NADP+ | cytosol | 2.7.1.23 | WP_019005597.1 | -
PRFGS_1: Phosphoribosylformylglycinamidine synthase | ATP + N2-Formyl-N1-(5-phospho-D-ribosyl)glycinamide + L-Glutamine + H2O => ADP + 2-(Formamido)-N1-(5-phospho-D-ribosyl)acetamidine + L-Glutamate + 2 H+ + Phosphate | cytosol | 6.3.5.3 | WP_019006557.1 and WP_019006558.1 and WP_019006559.1 | -
PRAIS_1: Phosphoribosylaminoimidazole synthetase | ATP + 2-(Formamido)-N1-(5-phospho-D-ribosyl)acetamidine => ADP + 5-amino-1-(5-phospho-D-ribosyl)imidazole + H+ + Phosphate | cytosol | 6.3.3.1 | WP_019006561.1 | -
URIC: Uricase | 2 H2O + O2 + Urate => Allantoin + CO2 + Hydrogen peroxide | cytosol | 1.7.3.3 | WP_019003723.1 or WP_019003724.1 | -